One subsystem of AGORA2 Enterococcus faecalis B3336, a genome-scale metabolic model of Enterococcus faecalis B3336, version 2.01: 12 reactions and 12 genes.

1. 5aizc decarboxylase, EC 4.1.1.21
   5-amino-1-(5-phospho-D-ribosyl)imidazole-4-carboxylate + H+ => 5-amino-1-(5-phospho-D-ribosyl)imidazole + CO2  (cytosol)
   Genes: (SQ3_RS14170 and (SQ3_RS14165 or SQ3_RS16695)) or (SQ3_RS16695 or SQ3_RS14165) or SQ3_RS14170
   MetaNetX MNXR81638

2. Adenosine Deaminase, EC 3.5.4.4
   Adenosine + H2O + H+ => Inosine + Ammonium  (cytosol)
   Genes: SQ3_RS04695
   Rhea 24411; KEGG R01560; MetaNetX MNXR95432

3. Purine-Nucleoside Phosphorylase (Inosine), EC 2.4.2.1, 2.4.2.15
   Inosine + phosphate <=> Hypoxanthine + alpha-D-Ribose 1-phosphate  (cytosol)
   Genes: SQ3_RS04760 or SQ3_RS04755
   Rhea 27649; KEGG R01863; MetaNetX MNXR103347

4. Purine-Nucleoside Phosphorylase (Deoxyinosine), EC 2.4.2.1, 2.4.2.4
   Deoxyinosine + phosphate <=> 2-Deoxy-D-ribose 1-phosphate + Hypoxanthine  (cytosol)
   Genes: SQ3_RS04755 or SQ3_RS04760
   Rhea 27753; KEGG R02748; MetaNetX MNXR103348

5. Purine-Nucleoside Phosphorylase (Deoxyadenosine), EC 2.4.2.1
   2-deoxyadenosine + phosphate <=> 2-Deoxy-D-ribose 1-phosphate + Adenine  (cytosol)
   Genes: SQ3_RS04755 or SQ3_RS04760
   Rhea 27745; KEGG R02557; MetaNetX MNXR103344

6. Purine-Nucleoside Phosphorylase (Deoxyguanosine), EC 2.4.2.1, 2.4.2.4
   Deoxyguanosine + phosphate <=> 2-Deoxy-D-ribose 1-phosphate + Guanine  (cytosol)
   Genes: SQ3_RS04755 or SQ3_RS04760
   Rhea 27741; KEGG R01969; MetaNetX MNXR103346

7. Purine-Nucleoside Phosphorylase (Guanosine), EC 2.4.2.1, 2.4.2.15
   Guanosine + phosphate <=> Guanine + alpha-D-Ribose 1-phosphate  (cytosol)
   Genes: SQ3_RS04755 or SQ3_RS04760
   Rhea 13236; KEGG R02147; MetaNetX MNXR103345

8. adenosine hydrolase, EC 3.2.2.8
   Adenosine + H2O => Adenine + D-ribose  (cytosol)
   Genes: SQ3_RS14795
   MetaNetX MNXR68287

9. allantoinase, EC 3.5.2.5
   Allantoin + H2O => allantoate + H+  (cytosol)
   Genes: SQ3_RS05665
   MetaNetX MNXR81659

10. 5-Nucleotidase (IMP), EC 3.1.3.5, 3.1.3.99
   H2O + IMP => Inosine + phosphate  (cytosol)
   Genes: SQ3_RS04315
   Rhea 27721; KEGG R01126; MetaNetX MNXR102030

11. xanthine phosphoribosyltransferase, EC 2.4.2.22, 2.4.2.8
   5-Phospho-alpha-D-ribose 1-diphosphate + Xanthine => Diphosphate + Xanthosine 5-phosphate  (cytosol)
   Genes: SQ3_RS05115 or SQ3_RS16710
   KEGG R02142; MetaNetX MNXR105243

12. Xanthine:NAD+ Oxidoreductase, EC 1.17.1.4
   H2O + NAD+ + Xanthine => H+ + NADH + Urate  (cytosol)
   Genes: SQ3_RS17510 and unknown gene and SQ3_RS17510
   MetaNetX MNXR5348

Subsystem: Purine catabolism